One subsystem of 2702.462 (emmamglass/bacterialvaginosis_interactions), a genome-scale metabolic model of Gardnerella vaginalis: 3 reactions and 3 genes.
The model file names no subsystems; reactions are grouped by the subsystem or pathway that their identifiers have in BiGG, VMH, KEGG or MetaCyc, so a group may be only a fragment of its pathway.
Identifiers like gva:HMPREF0424_0819 are KEGG genes, often of other species, which seem to stand in for this genome's matching genes.

1. Valine--Pyruvate Aminotransferase, EC 2.6.1.66
   Pyruvate + L-Valine <=> L-Alanine + 3-Methyl-2-oxobutanoate  (cytosol)
   Genes: gva:HMPREF0424_0819 or gva:HMPREF0424_1311

2. Acetolactate Synthase, EC 2.2.1.6
   Pyruvate + H+ + 2-Oxobutyrate <=> CO2 + 2-Aceto-2-hydroxybutanoate  (cytosol)
   Genes: gva:HMPREF0424_1043

3. (S)-2-acetolactate pyruvate-lyase (carboxylating), EC 2.2.1.6, 4.1.3.18
   2 Pyruvate + H+ => CO2 + (2S)-2-hydroxy-2-methyl-3-oxobutanoate  (cytosol)
   Genes: gva:HMPREF0424_1043

Subsystem: Valine, leucine and isoleucine biosynthesis